AGORA2 Bifidobacterium stercoris DSM 24849: Urea cycle
Organism: Bifidobacterium stercoris DSM 24849
6 reactions and 4 genes.

reaction | equation | compartment | EC | gene rule | PMID
AGPR: N-acetyl-g-glutamyl-phosphate reductase | 2-acetamido-5-oxopentanoate + Nicotinamide adenine dinucleotide phosphate + hydrogenphosphate ⇌ N-acetyl-L-gamma-glutamyl phosphate(3-) + proton + Nicotinamide adenine dinucleotide phosphate - reduced | cytosol | 1.2.1.38 | g.239977.CDS.973 | -
G5SADs: L-Glutamate 5-Semialdehyde Dehydratase (Spontaneous) | L-Glutamate 5-semialdehyde → 1-Pyrroline-5-carboxylate + Water + proton | cytosol | - | - | -
CITRH: L Citrulline N5 carbamoyldihydrolase | L-citrulline + Water + 2 proton ⇌ Carbon dioxide + Ammonium + Ornithine | cytosol | - | g.239977.CDS.991 | -
OCBT: ornithine carbamoyltransferase | Carbamoyl phosphate + Ornithine ⇌ L-citrulline + proton + hydrogenphosphate | cytosol | 2.1.3.3 | g.239977.CDS.890 | -
ORNDC: Ornithine Decarboxylase | proton + Ornithine → Carbon dioxide + Putrescine | cytosol | 4.1.1.17 | g.239977.CDS.1740 | -
SPMS: Spermidine Synthase | S-Adenosylmethioninamine + Putrescine → 5-Methylthioadenosine + proton + Spermidine | cytosol | 2.5.1.16 | - | -

Genes: g.239977.CDS.973, g.239977.CDS.991, g.239977.CDS.890, g.239977.CDS.1740